One subsystem of 1262919.0 (lanl/friendlyNets), a genome-scale metabolic model of Prevotella sp. CAG:1092: 6 reactions and 1 gene.
The model file names no subsystems; reactions are grouped by the subsystem or pathway that their identifiers have in BiGG, VMH, KEGG or MetaCyc, so a group may be only a fragment of its pathway.

1. (S)-Hydroxydecanoyl-CoA hydro-lyase, EC 4.2.1.17, 4.2.1.74
   (S)-Hydroxydecanoyl-CoA <-> (2E)-Decenoyl-CoA + H2O  (cytosol)
   Genes: CCZ11490.1

2. (S)-3-Hydroxydodecanoyl-CoA hydro-lyase, EC 4.2.1.17, 4.2.1.74
   (S)-3-Hydroxydodecanoyl-CoA <-> H2O + (2E)-Dodecenoyl-CoA  (cytosol)
   Genes: CCZ11490.1

3. (S)-3-Hydroxyhexadecanoyl-CoA hydro-lyase, EC 4.2.1.17, 4.2.1.74
   (S)-3-Hydroxyhexadecanoyl-CoA <-> (2E)-Hexadecenoyl-CoA + H2O  (cytosol)
   Genes: CCZ11490.1

4. (S)-Hydroxyoctanoyl-CoA hydro-lyase, EC 4.2.1.17, 4.2.1.74
   (S)-Hydroxyoctanoyl-CoA <-> H2O + (2E)-Octenoyl-CoA  (cytosol)
   Genes: CCZ11490.1

5. (S)-3-Hydroxytetradecanoyl-CoA hydro-lyase, EC 4.2.1.17, 4.2.1.74
   (S)-3-Hydroxytetradecanoyl-CoA <-> H2O + (2E)-Tetradecenoyl-CoA  (cytosol)
   Genes: CCZ11490.1

6. (S)-Hydroxyhexanoyl-CoA hydro-lyase, EC 4.2.1.-, 4.2.1.17, 4.2.1.74
   (S)-Hydroxyhexanoyl-CoA <-> H2O + (2E)-Hexenoyl-CoA  (cytosol)
   Genes: CCZ11490.1

Subsystem: Fatty acid elongation